BF_LR_Cellulose (itsamit/BovineGut): Purine metabolism
Organism: an organism or community that the file does not name
101 reactions and 79 genes.
The model file names no subsystems; reactions are grouped by the subsystem or pathway that their identifiers have in BiGG, VMH, KEGG or MetaCyc, so a group may be only a fragment of its pathway.

1. guanosine 3 5 bisdiphosphate 3 diphosphohydrolase, EC 3.1.7.2
   Guanosine 3',5'-bis(diphosphate) + H2O → GDP + PPi  (c0bf)
   Genes: fig|6666666.1032887.peg.1782

2. ATP:AMP phosphotransferase, EC 2.7.4.3
   ATP + AMP + H+ ⇌ 2 ADP  (c0bf)
   Genes: fig|6666666.1032887.peg.2638

3. 2'-Deoxyguanosine 5'-monophosphate phosphohydrolase, EC 3.1.3.5
   dGMP + H2O → Deoxyguanosine + Phosphate  (c0bf)
   Genes: fig|6666666.1032887.peg.3974 or fig|6666666.1032887.peg.3433

4. Deoxyguanosine:orthophosphate ribosyltransferase, EC 2.4.2.1, 2.4.2.4
   Phosphate + Deoxyguanosine ⇌ Guanine + deoxyribose-1-phosphate  (c0bf)
   Genes: fig|6666666.1032887.peg.4025 or fig|6666666.1032887.peg.1067

5. guanosine phosphate alpha D ribosyltransferase, EC 2.4.2.1, 2.4.2.15
   Phosphate + Guanosine ⇌ Guanine + Ribose 1-phosphate  (c0bf)
   Genes: fig|6666666.1032887.peg.4025 or fig|6666666.1032887.peg.1067

6. GMP diphosphate 5 phospho alpha D ribosyltransferase, EC 2.4.2.22, 2.4.2.7, 2.4.2.8
   PRPP + Guanine → PPi + H+ + GMP  (c0bf)
   Genes: fig|6666666.1032887.peg.2874

7. Guanosine 5'-monophosphate phosphohydrolase, EC 3.1.3.5
   GMP + H2O → Phosphate + Guanosine  (c0bf)
   Genes: fig|6666666.1032887.peg.3433 or fig|6666666.1032887.peg.3974

8. Guanosine ribohydrolase, EC 3.2.2.1, 3.2.2.8
   H2O + Guanosine ⇌ D-Ribose + Guanine  (c0bf)
   Genes: fig|6666666.1032887.peg.1475

9. Adenosine ribohydrolase, EC 3.2.2.1, 3.2.2.7, 3.2.2.8
   Adenosine + H2O ⇌ D-Ribose + Adenine  (c0bf)
   Genes: fig|6666666.1032887.peg.1475

10. Xanthosine ribohydrolase, EC 3.2.2.1, 3.2.2.8
   H2O + Xanthosine ⇌ XAN + D-Ribose  (c0bf)
   Genes: fig|6666666.1032887.peg.1475

11. Inosine ribohydrolase, EC 3.2.2.1, 3.2.2.2, 3.2.2.8
   H2O + Inosine ⇌ D-Ribose + HYXN  (c0bf)
   Genes: fig|6666666.1032887.peg.1475

12. IMP diphosphate phospho D ribosyltransferase, EC 2.4.2.8
   PRPP + HYXN → IMP + PPi + H+  (c0bf)
   Genes: fig|6666666.1032887.peg.2874

13. IMP:L-aspartate ligase (GDP-forming), EC 6.3.4.4
   GTP + L-Aspartate + IMP → Phosphate + GDP + 2 H+ + Adenylosuccinate  (c0bf)
   Genes: fig|6666666.1032887.peg.1525

14. N6 1 2 dicarboxyethylAMP AMP lyase fumarate forming, EC 4.3.2.2
   Adenylosuccinate ⇌ AMP + Fumarate  (c0bf)
   Genes: fig|6666666.1032887.peg.1509 or fig|6666666.1032887.peg.1509

15. 1 5 Phosphoribosyl 5 amino 4 N succinocarboxamide imidazole AMP lyase, EC 4.3.2.2
   SAICAR ⇌ H+ + Fumarate + AICAR  (c0bf)
   Genes: fig|6666666.1032887.peg.1509 or fig|6666666.1032887.peg.1509

16. 10 Formyltetrahydrofolate 5 phosphoribosyl 5 amino 4 imidazolecarboxamide formyltransferase, EC 2.1.2.3
   10-Formyltetrahydrofolate + AICAR ⇌ Tetrahydrofolate + FAICAR  (c0bf)
   Genes: (fig|6666666.1032887.peg.2771) and (fig|6666666.1032887.peg.2770)

17. 10 Formyltetrahydrofolate 5 phosphoribosylglycinamide formyltransferase, EC 2.1.2.2
   10-Formyltetrahydrofolate + GAR ⇌ H+ + Tetrahydrofolate + N-Formyl-GAR  (c0bf)
   Genes: fig|6666666.1032887.peg.3157 or fig|6666666.1032887.peg.3157

18. 5 Phosphoribosylformylglycinamide L glutamine amido ligase ADP forming, EC 6.3.5.3
   H2O + ATP + L-Glutamine + N-Formyl-GAR → ADP + Phosphate + L-Glutamate + H+ + 5'-Phosphoribosylformylglycinamidine  (c0bf)
   Genes: unknown gene and (fig|6666666.1032887.peg.3177) and (fig|6666666.1032887.peg.3177)

19. 2 Formamido N1 5 phosphoribosylacetamidine cyclo ligase ADP forming, EC 6.3.3.1
   5'-Phosphoribosylformylglycinamidine + ATP ⇌ AIR + ADP + Phosphate + H+  (c0bf)
   Genes: fig|6666666.1032887.peg.3156 or fig|6666666.1032887.peg.3156

20. 1-(5-Phospho-D-ribosyl)-5-amino-4-imidazolecarboxylate carboxy-lyase, EC 4.1.1.21
   H+ + 5'-Phosphoribosyl-4-carboxy-5-aminoimidazole ⇌ CO2 + AIR  (c0bf)

21. IMP 1,2-hydrolase (decyclizing), EC 2.1.2.3, 3.5.4.10
   H2O + IMP ⇌ FAICAR  (c0bf)
   Genes: (fig|6666666.1032887.peg.2770) and (fig|6666666.1032887.peg.2771)

22. Inosine 5'-monophosphate phosphohydrolase, EC 3.1.3.5, 3.1.3.99
   H2O + IMP → Phosphate + Inosine  (c0bf)
   Genes: fig|6666666.1032887.peg.3974 or fig|6666666.1032887.peg.3433

23. inosine phosphate alpha D ribosyltransferase, EC 2.4.2.1, 2.4.2.15
   Phosphate + Inosine ⇌ Ribose 1-phosphate + HYXN  (c0bf)
   Genes: fig|6666666.1032887.peg.1067 or fig|6666666.1032887.peg.4025

24. Deoxyinosine:orthophosphate ribosyltransferase, EC 2.4.2.1, 2.4.2.4
   Deoxyinosine + Phosphate ⇌ HYXN + deoxyribose-1-phosphate  (c0bf)
   Genes: fig|6666666.1032887.peg.1067 or fig|6666666.1032887.peg.4025

25. Deoxyadenosine:orthophosphate ribosyltransferase, EC 2.4.2.1
   Deoxyadenosine + Phosphate ⇌ deoxyribose-1-phosphate + Adenine  (c0bf)
   Genes: fig|6666666.1032887.peg.4025 or fig|6666666.1032887.peg.1067

26. AMP diphosphate phospho D ribosyltransferase, EC 2.4.2.7, 2.4.2.8
   PRPP + Adenine → PPi + AMP + H+  (c0bf)
   Genes: fig|6666666.1032887.peg.1783

27. Adenosine phosphate alpha D ribosyltransferase, EC 2.4.2.1
   Phosphate + Adenosine ⇌ Adenine + Ribose 1-phosphate  (c0bf)
   Genes: fig|6666666.1032887.peg.4025 or fig|6666666.1032887.peg.1067

28. Xanthosine:orthophosphate ribosyltransferase, EC 2.4.2.-, 2.4.2.1
   Phosphate + Xanthosine ⇌ XAN + Ribose 1-phosphate  (c0bf)
   Genes: fig|6666666.1032887.peg.1067 or fig|6666666.1032887.peg.4025

29. XMP:pyrophosphate phosphoribosyltransferase, EC 2.4.2.22, 2.4.2.8
   PRPP + XAN → PPi + H+ + XMP  (c0bf)
   Genes: fig|6666666.1032887.peg.2874 or fig|6666666.1032887.peg.1774

30. Xanthosine-5'-phosphate:L-glutamine amido-ligase (AMP-forming), EC 6.3.5.2
   XMP + H2O + ATP + L-Glutamine → PPi + AMP + L-Glutamate + 3 H+ + GMP  (c0bf)
   Genes: fig|6666666.1032887.peg.2768

31. ATP GMP phosphotransferase, EC 2.7.4.8
   ATP + H+ + GMP ⇌ ADP + GDP  (c0bf)
   Genes: fig|6666666.1032887.peg.1291 or fig|6666666.1032887.peg.1291

32. Xanthosine 5'-phosphate phosphohydrolase, EC 3.1.3.5
   H2O + XMP → Phosphate + Xanthosine  (c0bf)
   Genes: fig|6666666.1032887.peg.3433 or fig|6666666.1032887.peg.3974

33. IMP:NAD+ oxidoreductase, EC 1.1.1.205
   H2O + NAD + IMP ⇌ NADH + H+ + XMP  (c0bf)
   Genes: fig|6666666.1032887.peg.3872

34. 2 Deoxyguanosine 5 triphosphate oxydized thioredoxin 2 oxidoreductase, EC 1.17.4.2
   GTP + trdrd → dGTP + H2O + trdox  (c0bf)
   Genes: fig|6666666.1032887.peg.3230 or fig|6666666.1032887.peg.2443 or fig|6666666.1032887.peg.3231

35. 5 phosphoribosylamine diphosphate phospho alpha D ribosyltransferase glutamate amidating, EC 2.4.2.14
   H2O + L-Glutamine + PRPP → 5-Phosphoribosylamine + PPi + L-Glutamate + H+  (c0bf)
   Genes: fig|6666666.1032887.peg.3912 or fig|6666666.1032887.peg.2703 or fig|6666666.1032887.peg.3305

36. 5-Phospho-D-ribosylamine:glycine ligase (ADP-forming), EC 6.3.4.13
   ATP + Glycine + 5-Phosphoribosylamine → ADP + Phosphate + H+ + GAR  (c0bf)
   Genes: fig|6666666.1032887.peg.3158

37. Adenosine 5'-monophosphate phosphohydrolase, EC 3.1.3.5
   H2O + AMP → Phosphate + Adenosine  (c0bf)
   Genes: fig|6666666.1032887.peg.3433 or fig|6666666.1032887.peg.3974

38. ATP:adenosine 5'-phosphotransferase, EC 2.7.1.20, 2.7.1.74
   ATP + Adenosine ⇌ ADP + AMP + H+  (c0bf)
   Genes: fig|6666666.1032887.peg.425

39. ATP:(d)GMP phosphotransferase, EC 2.7.4.12, 2.7.4.8
   ATP + H+ + dGMP ⇌ dGDP + ADP  (c0bf)
   Genes: fig|6666666.1032887.peg.1291 or fig|6666666.1032887.peg.1291

40. 1 5 Phosphoribosyl 5 amino 4 carboxyimidazole L aspartate ligase ADP forming, EC 6.3.2.6
   5'-Phosphoribosyl-4-carboxy-5-aminoimidazole + ATP + L-Aspartate → SAICAR + ADP + Phosphate + H+  (c0bf)
   Genes: fig|6666666.1032887.peg.2700 or fig|6666666.1032887.peg.3156

41. ADPribose ribophosphohydrolase, EC 3.6.1.-, 3.6.1.13, 3.6.1.21
   ADPribose + H2O → AMP + 2 H+ + ribose-5-phosphate  (c0bf)
   Genes: fig|6666666.1032887.peg.993 or fig|6666666.1032887.peg.325 or fig|6666666.1032887.peg.3462 or fig|6666666.1032887.peg.1650 or fig|6666666.1032887.peg.3262

42. Ureidoglycine aminohydrolase, EC 3.5.3.-, 3.5.3.26
   Ureidoglycine + H2O ⇌ Ureidoglycolate + NH3  (c0bf)
   Genes: fig|6666666.1032887.peg.874

43. ATP:sulfate adenylyltransferase, EC 2.7.7.4
   Sulfate + ATP ⇌ APS + PPi  (c0bf)
   Genes: fig|6666666.1032887.peg.1394

44. ATP GTP 3 diphosphotransferase, EC 2.7.6.5
   ATP + GTP ⇌ Guanosine 5'-triphosphate,3'-diphosphate + AMP + 2 H+  (c0bf)
   Genes: fig|6666666.1032887.peg.1782 or fig|6666666.1032887.peg.4071 or fig|6666666.1032887.peg.2614

45. Urea amidohydrolase, EC 3.5.1.5
   H2O + 2 H+ + Urea → CO2 + 2 NH3  (c0bf)
   Genes: fig|6666666.1032887.peg.875

46. ATP dAMP phosphotransferase, EC 2.7.4.11, 2.7.4.3
   dAMP + ATP + H+ ⇌ ADP + dADP  (c0bf)
   Genes: fig|6666666.1032887.peg.2638

47. 2',3'-Cyclic AMP 3'-nucleotidohydrolase, EC 3.1.4.16
   2',3'-Cyclic AMP + H2O → 3'-AMP + H+  (c0bf)
   Genes: fig|6666666.1032887.peg.1967

48. 2',3'-Cyclic GMP 3'-nucleotidohydrolase, EC 3.1.4.16
   2',3'-Cyclic GMP + H2O → Gp + H+  (c0bf)
   Genes: fig|6666666.1032887.peg.1967

49. 2'-Deoxyadenosine 5'-monophosphate phosphohydrolase, EC 3.1.3.5
   H2O + dAMP → Phosphate + Deoxyadenosine  (c0bf)
   Genes: fig|6666666.1032887.peg.3433 or fig|6666666.1032887.peg.3974

50. ATP:carbamate phosphotransferase, EC 2.7.2.2
   ATP + CO2 + NH3 ⇌ ADP + 2 H+ + Carbamoylphosphate  (c0bf)
   Genes: fig|6666666.1032887.peg.2997

51. 5-Hydroxyisourate amidohydrolase, EC 3.5.2.17
   H2O + 5-Hydroxyisourate → H+ + 5-Hydroxy-2-oxo-4-ureido-2,5-dihydro-1H-imidazole-5-carboxylate  (c0bf)
   Genes: fig|6666666.1032887.peg.3120

52. rxn04457
   5-Hydroxy-2-oxo-4-ureido-2,5-dihydro-1H-imidazole-5-carboxylate → (R)-Allantoin + CO2  (c0bf)
   Genes: unknown gene

53. 2 Deoxyadenosine 5 triphosphate oxydized thioredoxin 2 oxidoreductase, EC 1.17.4.2
   ATP + trdrd → H2O + dATP + trdox  (c0bf)
   Genes: fig|6666666.1032887.peg.2443 or fig|6666666.1032887.peg.3230 or fig|6666666.1032887.peg.3231

54. rxn03323, EC 3.5.3.-
   5-Ureido-4-imidazole carboxylate + H2O + 2 H+ ⇌ 5-Amino-4-imidazole carboxylate + CO2 + NH3  (c0bf)
   Genes: fig|6666666.1032887.peg.874

55. ATP phosphohydrolase (protein-secreting), EC 3.6.1.15, 3.6.1.3, 3.6.1.5
   ATP + H2O → ADP + Phosphate + H+  (c0lr)
   Genes: fig|6666666.1104740.peg.1989 or fig|6666666.1104740.peg.791

56. guanosine 3 5 bisdiphosphate 3 diphosphohydrolase, EC 3.1.7.2
   Guanosine 3',5'-bis(diphosphate) + H2O → GDP + PPi  (c0lr)
   Genes: fig|6666666.1104740.peg.841

57. ATP:AMP phosphotransferase, EC 2.7.4.3
   ATP + AMP + H+ ⇌ 2 ADP  (c0lr)
   Genes: fig|6666666.1104740.peg.1587

58. 2 Deoxyguanosine 5 triphosphate oxydized thioredoxin 2 oxidoreductase, EC 1.17.4.2
   GTP + trdrd → dGTP + H2O + trdox  (c0lr)
   Genes: fig|6666666.1104740.peg.1937

59. dGTP triphosphohydrolase, EC 3.1.5.1
   H2O + dGTP ⇌ Triphosphate + Deoxyguanosine  (c0lr)
   Genes: fig|6666666.1104740.peg.1216

60. ATP:deoxyguanosine 5'-phosphotransferase, EC 2.7.1.113
   Deoxyguanosine + ATP ⇌ dGMP + ADP + H+  (c0lr)
   Genes: ((fig|6666666.1104740.peg.1838 or fig|6666666.1104740.peg.1724) and (fig|6666666.1104740.peg.1838 or fig|6666666.1104740.peg.1724)) or fig|6666666.1104740.peg.1838 or fig|6666666.1104740.peg.1724

61. ATP:(d)GMP phosphotransferase, EC 2.7.4.12, 2.7.4.8
   ATP + H+ + dGMP ⇌ dGDP + ADP  (c0lr)
   Genes: fig|6666666.1104740.peg.900 or fig|6666666.1104740.peg.900

62. Adenosine ribohydrolase, EC 3.2.2.1, 3.2.2.7, 3.2.2.8
   Adenosine + H2O ⇌ D-Ribose + Adenine  (c0lr)
   Genes: fig|6666666.1104740.peg.340 or fig|6666666.1104740.peg.846 or fig|6666666.1104740.peg.36

63. Xanthosine ribohydrolase, EC 3.2.2.1, 3.2.2.8
   H2O + Xanthosine ⇌ XAN + D-Ribose  (c0lr)
   Genes: fig|6666666.1104740.peg.340 or fig|6666666.1104740.peg.846

64. Inosine ribohydrolase, EC 3.2.2.1, 3.2.2.2, 3.2.2.8
   Inosine + H2O ⇌ D-Ribose + HYXN  (c0lr)
   Genes: fig|6666666.1104740.peg.846 or fig|6666666.1104740.peg.340

65. Guanosine ribohydrolase, EC 3.2.2.1, 3.2.2.8
   H2O + Guanosine ⇌ D-Ribose + Guanine  (c0lr)
   Genes: fig|6666666.1104740.peg.846 or fig|6666666.1104740.peg.340

66. GMP diphosphate 5 phospho alpha D ribosyltransferase, EC 2.4.2.22, 2.4.2.7, 2.4.2.8
   Guanine + PRPP → PPi + H+ + GMP  (c0lr)
   Genes: fig|6666666.1104740.peg.2043

67. inosine 5 phosphate NADP plus oxidoreductase aminating, EC 1.6.6.8, 1.7.1.7
   GMP + NADPH + 2 H+ → NADP + NH3 + IMP  (c0lr)
   Genes: fig|6666666.1104740.peg.1861

68. IMP:L-aspartate ligase (GDP-forming), EC 6.3.4.4
   GTP + L-Aspartate + IMP → Phosphate + GDP + 2 H+ + Adenylosuccinate  (c0lr)
   Genes: fig|6666666.1104740.peg.559

69. N6 1 2 dicarboxyethylAMP AMP lyase fumarate forming, EC 4.3.2.2
   Adenylosuccinate ⇌ AMP + Fumarate  (c0lr)
   Genes: fig|6666666.1104740.peg.1835 or fig|6666666.1104740.peg.1835

70. 1 5 Phosphoribosyl 5 amino 4 N succinocarboxamide imidazole AMP lyase, EC 4.3.2.2
   SAICAR ⇌ H+ + Fumarate + AICAR  (c0lr)
   Genes: fig|6666666.1104740.peg.1835 or fig|6666666.1104740.peg.1835

71. 10 Formyltetrahydrofolate 5 phosphoribosyl 5 amino 4 imidazolecarboxamide formyltransferase, EC 2.1.2.3
   10-Formyltetrahydrofolate + AICAR ⇌ Tetrahydrofolate + FAICAR  (c0lr)
   Genes: (fig|6666666.1104740.peg.1016) and (fig|6666666.1104740.peg.1016)

72. 10 Formyltetrahydrofolate 5 phosphoribosylglycinamide formyltransferase, EC 2.1.2.2
   10-Formyltetrahydrofolate + GAR ⇌ H+ + Tetrahydrofolate + N-Formyl-GAR  (c0lr)
   Genes: fig|6666666.1104740.peg.1015 or fig|6666666.1104740.peg.1015

73. 5 Phosphoribosylformylglycinamide L glutamine amido ligase ADP forming, EC 6.3.5.3
   H2O + ATP + L-Glutamine + N-Formyl-GAR → ADP + Phosphate + L-Glutamate + H+ + 5'-Phosphoribosylformylglycinamidine  (c0lr)
   Genes: (fig|6666666.1104740.peg.1011) and (fig|6666666.1104740.peg.1010) and (fig|6666666.1104740.peg.1012)

74. 2 Formamido N1 5 phosphoribosylacetamidine cyclo ligase ADP forming, EC 6.3.3.1
   5'-Phosphoribosylformylglycinamidine + ATP ⇌ AIR + ADP + Phosphate + H+  (c0lr)
   Genes: fig|6666666.1104740.peg.1014 or fig|6666666.1104740.peg.1014

75. 5-amino-1-(5-phospho-D-ribosyl)imidazole:carbon-dioxide ligase (ADP-forming), EC 6.3.4.18
   ATP + H2CO3 + AIR → 5-phosphoribosyl-5-carboxyaminoimidazole + ADP + Phosphate + 2 H+  (c0lr)

76. 5-carboxyamino-1-(5-phospho-D-ribosyl)imidazole carboxymutase, EC 5.4.99.18
   5'-Phosphoribosyl-4-carboxy-5-aminoimidazole ⇌ H+ + 5-phosphoribosyl-5-carboxyaminoimidazole  (c0lr)

77. IMP 1,2-hydrolase (decyclizing), EC 2.1.2.3, 3.5.4.10
   H2O + IMP ⇌ FAICAR  (c0lr)
   Genes: (fig|6666666.1104740.peg.1016) and (fig|6666666.1104740.peg.1016)

78. IMP:NAD+ oxidoreductase, EC 1.1.1.205
   H2O + NAD + IMP ⇌ NADH + H+ + XMP  (c0lr)
   Genes: fig|6666666.1104740.peg.694

79. Xanthosine 5'-phosphate phosphohydrolase, EC 3.1.3.5
   H2O + XMP ⇌ Phosphate + Xanthosine  (c0lr)

80. Xanthosine-5'-phosphate:ammonia ligase (AMP-forming), EC 6.3.4.1, 6.3.5.2
   ATP + NH3 + XMP → PPi + AMP + 3 H+ + GMP  (c0lr)

81. ATP GMP phosphotransferase, EC 2.7.4.8
   ATP + H+ + GMP ⇌ ADP + GDP  (c0lr)
   Genes: fig|6666666.1104740.peg.900 or fig|6666666.1104740.peg.900

82. IMP diphosphate phospho D ribosyltransferase, EC 2.4.2.8
   PRPP + HYXN → IMP + PPi + H+  (c0lr)
   Genes: fig|6666666.1104740.peg.2043

83. hypoxanthine:NAD+ oxidoreductase, EC 1.17.1.4
   H2O + NAD + HYXN ⇌ NADH + H+ + XAN  (c0lr)

84. XMP:pyrophosphate phosphoribosyltransferase, EC 2.4.2.22, 2.4.2.8
   PRPP + XAN → XMP + PPi + H+  (c0lr)
   Genes: fig|6666666.1104740.peg.2043 or fig|6666666.1104740.peg.1192

85. AMP diphosphate phospho D ribosyltransferase, EC 2.4.2.7, 2.4.2.8
   PRPP + Adenine ⇌ PPi + AMP + H+  (c0lr)
   Genes: fig|6666666.1104740.peg.1094

86. Adenine aminohydrolase, EC 3.5.4.2
   H2O + H+ + Adenine → NH3 + HYXN  (c0lr)

87. 5 phosphoribosylamine diphosphate phospho alpha D ribosyltransferase glutamate amidating, EC 2.4.2.14
   H2O + L-Glutamine + PRPP → 5-Phosphoribosylamine + PPi + L-Glutamate + H+  (c0lr)
   Genes: fig|6666666.1104740.peg.1013

88. 5-Phospho-D-ribosylamine:glycine ligase (ADP-forming), EC 6.3.4.13
   ATP + Glycine + 5-Phosphoribosylamine → ADP + Phosphate + H+ + GAR  (c0lr)
   Genes: fig|6666666.1104740.peg.1017

89. 1 5 Phosphoribosyl 5 amino 4 carboxyimidazole L aspartate ligase ADP forming, EC 6.3.2.6
   5'-Phosphoribosyl-4-carboxy-5-aminoimidazole + ATP + L-Aspartate → SAICAR + ADP + Phosphate + H+  (c0lr)
   Genes: fig|6666666.1104740.peg.1009 or fig|6666666.1104740.peg.1014

90. ADPribose ribophosphohydrolase, EC 3.6.1.-, 3.6.1.13, 3.6.1.21
   ADPribose + H2O → AMP + 2 H+ + ribose-5-phosphate  (c0lr)
   Genes: fig|6666666.1104740.peg.316

91. ATP:deoxyadenosine 5'-phosphotransferase, EC 2.7.1.76
   Deoxyadenosine + ATP ⇌ dAMP + ADP + H+  (c0lr)
   Genes: (fig|6666666.1104740.peg.1724 or fig|6666666.1104740.peg.1838) and (fig|6666666.1104740.peg.1838 or fig|6666666.1104740.peg.1724)

92. ATP dAMP phosphotransferase, EC 2.7.4.11, 2.7.4.3
   ATP + H+ + dAMP ⇌ ADP + dADP  (c0lr)
   Genes: fig|6666666.1104740.peg.1587

93. 2 Deoxyadenosine 5 diphosphate oxidized thioredoxin 2 oxidoreductase, EC 1.17.4.1
   ADP + trdrd → H2O + dADP + trdox  (c0lr)
   Genes: (fig|6666666.1104740.peg.994 or fig|6666666.1104740.peg.995) and (fig|6666666.1104740.peg.996) and (fig|6666666.1104740.peg.997)

94. ATP GTP 3 diphosphotransferase, EC 2.7.6.5
   ATP + GTP ⇌ Guanosine 5'-triphosphate,3'-diphosphate + AMP + 2 H+  (c0lr)
   Genes: fig|6666666.1104740.peg.841 or fig|6666666.1104740.peg.1947

95. ATP diphosphate lyase cyclizing 3 5 cyclic AMP forming, EC 4.6.1.1
   ATP → cAMP + PPi + H+  (c0lr)
   Genes: fig|6666666.1104740.peg.1894 or fig|6666666.1104740.peg.1894

96. ATP:adenosine 5'-phosphotransferase, EC 2.7.1.20, 2.7.1.74
   ATP + Adenosine ⇌ ADP + AMP + H+  (c0lr)
   Genes: fig|6666666.1104740.peg.1062

97. 2 Deoxyguanosine 5 diphosphate oxidized thioredoxin 2 oxidoreductase, EC 1.17.4.1
   GDP + trdrd → H2O + dGDP + trdox  (c0lr)
   Genes: (fig|6666666.1104740.peg.994 or fig|6666666.1104740.peg.995) and (fig|6666666.1104740.peg.996) and (fig|6666666.1104740.peg.997)

98. 5-Hydroxyisourate amidohydrolase, EC 3.5.2.17
   H2O + 5-Hydroxyisourate → H+ + 5-Hydroxy-2-oxo-4-ureido-2,5-dihydro-1H-imidazole-5-carboxylate  (c0lr)
   Genes: fig|6666666.1104740.peg.1306

99. rxn04457
   5-Hydroxy-2-oxo-4-ureido-2,5-dihydro-1H-imidazole-5-carboxylate → (R)-Allantoin + CO2  (c0lr)
   Genes: unknown gene

100. 2 Deoxyadenosine 5 triphosphate oxydized thioredoxin 2 oxidoreductase, EC 1.17.4.2
   ATP + trdrd → H2O + dATP + trdox  (c0lr)
   Genes: fig|6666666.1104740.peg.1937

101. ATP:carbamate phosphotransferase, EC 2.7.2.2
   ATP + CO2 + NH3 ⇌ ADP + 2 H+ + Carbamoylphosphate  (c0lr)